Ubiquinone and other terpenoid-quinone biosynthesis in Acinetobacter baumannii IS 251
Subsystem of AGORA2 Acinetobacter baumannii IS 251, a genome-scale metabolic model of Acinetobacter baumannii IS 251, version 2.01. It holds 23 reactions and 11 genes.

1. Aminodeoxyfutalosine deaminase (ADXFTDA)
   6-Amino-6-deoxyfutalosine + Water => Futalosinate + Ammonium  (cytosol)
   Genes: 903906.3.666.peg

2. Futalosine hydrolase (FTHD)
   Futalosinate + Water => Dehypoxanthine futalosinate + Hypoxanthine  (cytosol)
   Genes: 903906.3.666.peg

3. Aminodeoxyfutalosine nucleosidase (ADXFTNS)
   6-Amino-6-deoxyfutalosine + Water => Adenine + Dehypoxanthine futalosinate + proton  (cytosol)
   Genes: 903906.3.666.peg

4. S-adenosylmethione:2-demthylmenaquinone methyltransferase (menaquinone 8) (AMMQT8r)
   2-Demethylmenaquinone 8 + S-Adenosyl-L-methionine <=> S-Adenosyl-L-homocysteine + proton + Menaquinone 8  (cytosol)
   Genes: 903906.3.2973.peg or 903906.3.3606.peg

5. 3-demethylubiquinone-9 3-o-methyltransferase (DMQMT2), EC 2.1.1.64
   S-Adenosyl-L-methionine + 2-Octaprenyl-3-methyl-5-hydroxy-6-methoxy-1,4-benzoquinone <=> S-Adenosyl-L-homocysteine + Ubiquinone-8  (cytosol)
   Genes: 903906.3.354_11.peg or 903906.3.354_11.peg

6. Chorismate pyruvate lyase (CHRPL), EC 4.1.3.40
   chorismate => 4-hydroxybenzoate + Pyruvate  (cytosol)
   Genes: 903906.3.1237_1.peg

7. Hydroxybenzoate octaprenyltransferase (HBZOPT), EC 2.5.1.39
   4-hydroxybenzoate + all-trans-Octaprenyl diphosphate => 3-Octaprenyl-4-hydroxybenzoate + Diphosphate  (cytosol)
   Genes: 903906.3.1238_4.peg

8. Octaprenyl-hydroxybenzoate decarboxylase (OPHBDC), EC 4.1.1.-
   3-Octaprenyl-4-hydroxybenzoate + proton => 2-Octaprenylphenol + Carbon dioxide  (cytosol)
   Genes: 903906.3.3609_7.peg

9. R04987 (NOPHMO), EC 1.14.13.-
   2-Octaprenylphenol + proton + Nicotinamide adenine dinucleotide phosphate - reduced + O2 => 2-Octaprenyl-6-hydroxyphenol + Water + Nicotinamide adenine dinucleotide phosphate  (cytosol)
   Genes: 903906.3.762.peg

10. 2-octaprenyl-6-hydroxyphenol methylase (OHPHM), EC 2.1.1.222, 2.1.1.64
   2-Octaprenyl-6-hydroxyphenol + S-Adenosyl-L-methionine => 2-Octaprenyl-6-methoxyphenol + S-Adenosyl-L-homocysteine + proton  (cytosol)
   Genes: 903906.3.354_11.peg or 903906.3.354_11.peg

11. 2-octaprenyl-6-methoxyphenol hydroxylase (2OMPHH), EC 1.14.13.-
   2-Octaprenyl-6-methoxyphenol + O2 => 2-Octaprenyl-6-methoxy-1,4-benzoquinone + Water  (cytosol)
   Genes: 903906.3.763.peg

12. 2-octaprenyl-6-methoxyphenol hydroxylase (anaerobic) (OMPHHX3), EC 1.14.13.-
   2-Octaprenyl-6-methoxyphenol + 2 ATP + 3 Water + Nicotinamide adenine dinucleotide => 2-Octaprenyl-6-methoxy-1,4-benzoquinol + 2 ADP + 3 proton + Nicotinamide adenine dinucleotide - reduced + 2 hydrogenphosphate  (cytosol)

13. 2-Octaprenyl-6-methoxy-benzoquinol methylase (OMBZLM), EC 2.1.1.201
   2-Octaprenyl-6-methoxy-1,4-benzoquinol + S-Adenosyl-L-methionine => 2-Octaprenyl-3-methyl-6-methoxy- 1,4-benzoquinol + S-Adenosyl-L-homocysteine + proton  (cytosol)

14. 2-Octaprenyl-3-methyl-6-methoxy-1,4-benzoquinol hydroxylase (anaerobic) (OMMBLHX3), EC 1.14.13.-
   2-Octaprenyl-3-methyl-6-methoxy- 1,4-benzoquinol + 2 ATP + 3 Water + Nicotinamide adenine dinucleotide => 2-Octaprenyl-3-methyl-5-hydroxy-6-methoxy-1,4-benzoquinol + 2 ADP + 3 proton + Nicotinamide adenine dinucleotide - reduced + 2 hydrogenphosphate  (cytosol)

15. 3-Dimethylubiquinonol 3-methyltransferase (DMQMT), EC 2.1.1.64
   2-Octaprenyl-3-methyl-5-hydroxy-6-methoxy-1,4-benzoquinol + S-Adenosyl-L-methionine => S-Adenosyl-L-homocysteine + proton + Ubiquinol-8  (cytosol)

16. 2-Octaprenylphenol hydroxylase (anaerobic) (OPHHX3)
   2-Octaprenylphenol + 2 ATP + 3 Water + Nicotinamide adenine dinucleotide => 2-Octaprenyl-6-hydroxyphenol + 2 ADP + 3 proton + Nicotinamide adenine dinucleotide - reduced + 2 hydrogenphosphate  (cytosol)

17. 2 succinyl 6 hydroxy 2 4 cyclohexadiene 1 carboxylate synthase (2S6HCC), EC 4.2.99.20, 2.2.1.9
   2-Oxoglutarate + proton + Isochorismate <=> 2-Succinyl-6-hydroxy-2,4-cyclohexadiene-1-carboxylate + Carbon dioxide + Pyruvate  (cytosol)

18. O-succinylbenzoate-CoA synthase (SUCBZS), EC 4.2.1.-
   2-Succinyl-6-hydroxy-2,4-cyclohexadiene-1-carboxylate => Water + o-Succinylbenzoate  (cytosol)
   Genes: 903906.3.3265.peg

19. o-succinylbenzoate-CoA ligase (SUCBZL), EC 6.2.1.26
   ATP + Coenzyme A + o-Succinylbenzoate => AMP + Diphosphate + O-Succinylbenzoyl-CoA  (cytosol)

20. naphthoate synthase (NPHS), EC 4.1.3.36
   O-Succinylbenzoyl-CoA => Coenzyme A + 1,4-Dihydroxy-2-naphthoate  (cytosol)

21. 1,4-dihydroxy-2-naphthoate octaprenyltransferase (DHNAOT4), EC 2.5.1.74
   1,4-Dihydroxy-2-naphthoate + proton + all-trans-Octaprenyl diphosphate => 2-Demethylmenaquinol 8 + Carbon dioxide + Diphosphate  (cytosol)

22. S-adenosylmethione:2-demthylmenaquinole methyltransferase (menaquinone 8) (AMMQLT8), EC 2.1.1.163
   2-Demethylmenaquinol 8 + S-Adenosyl-L-methionine => S-Adenosyl-L-homocysteine + proton + Menaquinol 8  (cytosol)

23. isochorismate synthase (ICHORS), EC 5.4.99.6
   chorismate <=> Isochorismate  (cytosol)
   Genes: 903906.3.1217.peg

Genes: 903906.3.763.peg, 903906.3.666.peg, 903906.3.2973.peg, 903906.3.3606.peg, 903906.3.1237_1.peg, 903906.3.354_11.peg, 903906.3.1238_4.peg, 903906.3.1217.peg, 903906.3.762.peg, 903906.3.3609_7.peg, 903906.3.3265.peg